One subsystem of GCA_000297775.1 (dienerlab/2026_strain_course), a genome-scale metabolic model of an organism or community that the file does not name: 11 reactions and 5 genes.

- H2O + 2 ATP + L-Glutamine + H2CO3 -> Phosphate + 2 H+ + 2 ADP + Carbamoylphosphate + L-Glutamate in the cytosol. hydrogen-carbonate:L-glutamine amido-ligase (ADP-forming, carbamate-phosphorylating) (EC 6.3.5.5), encoded by JH815522_1_57 and JH815522_1_59.
- Carbamoylphosphate + L-Aspartate <-> Phosphate + H+ + N-Carbamoyl-L-aspartate in the cytosol. Carbamoyl-phosphate:L-aspartate carbamoyltransferase (EC 2.1.3.2), no gene assigned.
- H2O + S-Dihydroorotate <-> H+ + N-Carbamoyl-L-aspartate in the cytosol. (S)-Dihydroorotate amidohydrolase (EC 3.5.2.3), no gene assigned.
- NH3 + 2 ATP + H2CO3 -> Phosphate + 2 H+ + 2 ADP + Carbamoylphosphate in the cytosol. rxn07456 (EC 6.3.5.5), encoded by JH815522_1_57 and JH815522_1_59.
- S-Dihydroorotate + Ubiquinone-8 -> Orotate + Ubiquinol-8 in the cytosol. (S)-dihydroorotate:quinone oxidoreductase (EC 1.3.5.2), encoded by JH815518_1_183.
- PRPP + Orotate -> PPi + H+ + Orotidylic acid in the cytosol. Orotidine-5'-phosphate:diphosphate phospho-alpha-D-ribosyl-transferase (EC 2.4.2.10), encoded by JH815514_1_233.
- H+ + Orotidylic acid -> CO2 + UMP in the cytosol. orotidine-5'-phosphate carboxy-lyase (UMP-forming) (EC 4.1.1.23), encoded by JH815518_1_30.
- PRPP + 5-FU -> PPi + 5-Fluorouridine monophosphate in the cytosol. 5-fluorouridine monophosphate:diphosphate phospho-alpha-D-ribosyl-transferase (EC 2.4.2.10), encoded by JH815514_1_233.
- S-Dihydroorotate + Menaquinone 7 -> Orotate + mql7 in the cytosol. dihydroorotate dehydrogenase (EC 1.3.5.2), encoded by JH815518_1_183.
- S-Dihydroorotate + methylmenaquinone 7 -> Orotate + methymenaquinol 7 in the cytosol. dihydroorotate dehydrogenase (EC 1.3.5.2), encoded by JH815518_1_183.
- S-Dihydroorotate + Chinone -> Orotate + Quinol in the cytosol. (S)-dihydroorotate:quinone oxidoreductase (EC 1.3.5.2), encoded by JH815518_1_183.

Subsystem: UMP biosynthesis I